# Fructose and mannose metabolism - Sporosarcina sp. P37
KEGG pathway spop00051
Organism: Sporosarcina sp. P37 (Prokaryotes > Bacteria > Bacilli > Sporosarcina)
Projected from a reference pathway through KEGG orthologs, so not all of it need apply to this organism.
Class: Metabolism > Carbohydrate metabolism

Reactions:
* D-Fructose => D-Fructose 6-phosphate. ATP + D-Fructose <=> ADP + D-Fructose 6-phosphate (R00760, EC 2.7.1.4). Catalysed by fructokinase: SporoP37_12565.
* D-Fructose 6-phosphate => D-Fructose 1,6-bisphosphate. ATP + D-Fructose 6-phosphate <=> ADP + D-Fructose 1,6-bisphosphate (R00756, EC 2.7.1.11). Catalysed by 6-phosphofructokinase 1: SporoP37_02945.
* D-Fructose 1,6-bisphosphate => D-Fructose 6-phosphate. D-Fructose 1,6-bisphosphate + H2O <=> D-Fructose 6-phosphate + Orthophosphate (R00762, EC 3.1.3.11). Catalysed by fructose-1,6-bisphosphatase II: SporoP37_11820.
* D-Fructose 1,6-bisphosphate <=> D-Glyceraldehyde 3-phosphate. D-Fructose 1,6-bisphosphate <=> Glycerone phosphate + D-Glyceraldehyde 3-phosphate (R01068, EC 4.1.2.13). Catalysed by fructose-bisphosphate aldolase, class II: SporoP37_11805.
* D-Glyceraldehyde 3-phosphate <=> Glycerone phosphate (R01015, EC 5.3.1.1). Catalysed by triosephosphate isomerase (TIM): SporoP37_05185.
* D-Fructose 1-phosphate <=> Glycerone phosphate + D-Glyceraldehyde (R02568, EC 4.1.2.13). Catalysed by fructose-bisphosphate aldolase, class II: SporoP37_11805.
* D-Allose 6-phosphate <=> D-Allulose 6-phosphate (R09030, EC 5.3.1.6). Catalysed by ribose 5-phosphate isomerase B: SporoP37_11885.
